Arginine and Proline in an organism or community that the file does not name
Subsystem of BIFADO (epalanques/MSBHH), a genome-scale metabolic model of an organism or community that the file does not name. It holds 17 reactions and 14 genes.

- 2-Oxoglutarate_C5H6O5 + N2-Acetyl-L-ornithine_C7H14N2O3 <-> L-Glutamate_C5H9NO4 + N-Acetyl-L-glutamate 5-semialdehyde_C7H11NO4 in the cytosol. acetylornithine transaminase (EC 2.6.1.11), encoded by BIFADO_01954.
- Acetyl-CoA_C23H38N7O17P3S + L-Glutamate_C5H9NO4 -> H+ + Coenzyme A_C21H36N7O16P3S + N-Acetyl-L-Glutamate_C7H11NO5 in the cytosol. N-acetylglutamate synthase (EC 2.3.1.1), encoded by BIFADO_01956.
- L-Glutamate_C5H9NO4 + N2-Acetyl-L-ornithine_C7H14N2O3 <-> Ornithine_C5H12N2O2 + N-Acetyl-L-Glutamate_C7H11NO5 in the cytosol. Succinylornithine transaminase (EC 2.3.1.35), encoded by BIFADO_01956.
- Carbamoyl phosphate_CH4NO5P + Ornithine_C5H12N2O2 <-> H+ + Phosphate_H3O4P + L-Citrulline_C6H13N3O3 in the cytosol. ornithine carbamoyltransferase (EC 2.1.3.3), encoded by BIFADO_01953.
- ATP_C10H16N5O13P3 + L-Aspartate_C4H7NO4 + L-Citrulline_C6H13N3O3 -> H+ + Diphosphate_H4O7P2 + AMP_C10H14N5O7P + N(omega)-(L-Arginino)succinate_C10H18N4O6 in the cytosol. argininosuccinate synthase (EC 6.3.4.5), encoded by BIFADO_01951.
- N(omega)-(L-Arginino)succinate_C10H18N4O6 <-> L-Arginine_C6H14N4O2 + Fumarate_C4H4O4 in the cytosol. argininosuccinate lyase (EC 4.3.2.1), encoded by BIFADO_01950.
- Phosphate_H3O4P + NADP+_C21H28N7O17P3 + N-Acetyl-L-glutamate 5-semialdehyde_C7H11NO4 <-> H+ + NADPH_C21H30N7O17P3 + N-Acetyl-L-glutamyl 5-phosphate_C7H12NO8P in the cytosol. N-acetyl-g-glutamyl-phosphate reductase (EC 1.2.1.38), encoded by BIFADO_01957.
- H+ + NADPH_C21H30N7O17P3 + L-Glutamate 5-phosphate_C5H10NO7P -> Phosphate_H3O4P + NADP+_C21H28N7O17P3 + L-Glutamate 5-semialdehyde_C5H9NO3 in the cytosol. glutamate-5-semialdehyde dehydrogenase (EC 1.2.1.41), encoded by BIFADO_01901.
- L-Glutamate 5-semialdehyde_C5H9NO3 -> H+ + H2O_H2O + 1-Pyrroline-5-carboxylate_C5H7NO2 in the cytosol. L-glutamate 5-semialdehyde dehydratase (spontaneous), no gene assigned.
- 2 H+ + NADPH_C21H30N7O17P3 + 1-Pyrroline-5-carboxylate_C5H7NO2 -> L-Proline_C5H9NO2 + NADP+_C21H28N7O17P3 in the cytosol. pyrroline-5-carboxylate reductase (EC 1.5.1.2), encoded by BIFADO_00930.
- H2O_H2O + L-Prolinylglycine_C7H12N2O3 -> L-Proline_C5H9NO2 + Glycine_C2H5NO2 in the cytosol. aminopeptidase (pro-gly), encoded by BIFADO_01783.
- 2 ATP_C10H16N5O13P3 + H2O_H2O + L-Glutamine_C5H10N2O3 + Bicarbonate_CH2O3 -> 2 ADP_C10H15N5O10P2 + 2 H+ + Phosphate_H3O4P + L-Glutamate_C5H9NO4 + Carbamoyl phosphate_CH4NO5P in the cytosol. carbamoyl-phosphate synthase (glutamine-hydrolysing) (EC 6.3.5.5), encoded by BIFADO_00848 and BIFADO_00849.
- ATP_C10H16N5O13P3 + L-Glutamate_C5H9NO4 -> ADP_C10H15N5O10P2 + L-Glutamate 5-phosphate_C5H10NO7P in the cytosol. glutamate 5-kinase (EC 2.7.2.11), encoded by BIFADO_00475.
- 2-Oxoglutarate_C5H6O5 + Erythro-4-hydroxy-L-Glutamate_C5H9NO5 <-> L-Glutamate_C5H9NO4 + D-4-hydroxy-2-Oxoglutarate_C5H6O6 in the cytosol. 4-hydroxyglutamate transaminase, encoded by BIFADO_00411.
- NADPH_C21H30N7O17P3 + L-1-pyrroline-3-hydroxy-5-carboxylate_C5H7NO3 -> NADP+_C21H28N7O17P3 + trans-4-hydroxy-L-proline_C5H9NO3 in the cytosol. Pyrroline-5-carboxylate reductase (EC 1.5.1.2), encoded by BIFADO_00930.
- ATP_C10H16N5O13P3 + N-Acetyl-L-Glutamate_C7H11NO5 -> ADP_C10H15N5O10P2 + N-Acetyl-L-glutamyl 5-phosphate_C7H12NO8P in the cytosol. acetylglutamate kinase (EC 2.7.2.8), encoded by BIFADO_01955.
- NADH_C21H29N7O14P2 + L-1-pyrroline-3-hydroxy-5-carboxylate_C5H7NO3 -> NAD+_C21H27N7O14P2 + trans-4-hydroxy-L-proline_C5H9NO3 in the cytosol. Pyrroline-5-carboxylate reductase (EC 1.5.1.2), encoded by BIFADO_00930.